De Novo Triacylglycerol Biosynthesis TG(i-21:0/i-20:0/a-13:0) (SMP0041475, PW042379)

Organism: Homo sapiens
Category: Metabolic

Summary
A triglyceride (TG, triacylglycerol, TAG, or triacylglyceride) is an ester derived from glycerol and three fatty acids. Triglycerides are the main constituents of body fat in humans and other animals, as well as vegetable fat. They are also present in the blood to enable the bidirectional transference of adipose fat and blood glucose from the liver, and are a major component of human skin oils. (Wikipedia) De novo biosynthesis of triglycerides is also known as the phosphatidic acid pathway, and it is mainly associated with the liver and adipose tissue. All membrane-localized enzymes are coloured dark green in the image. First, dihydroxyacetone phosphate (or glycerone phosphate) from glycolysis is used by the cytosolic enzyme glycerol-3-phosphate dehydrogenase [NAD(+)] to synthesize sn-glycerol 3-phosphate. Second, the mitochondrial outer membrane enzyme glycerol-3-phosphate acyltransferase esterifies an acyl-group to the sn-1 position of sn-glycerol 3-phosphate to form 1-acyl-sn-glycerol 3-phosphate (lysophosphatidic acid or LPA). The next three steps are localized to the endoplasmic reticulum membrane. The enzyme 1-acyl-sn-glycerol-3-phosphate acyltransferase converts LPA into phosphatidic acid (1,2-diacyl-sn-glycerol 3-phosphate) by esterifying an acyl-group to the sn-2 position of the glycerol backbone. Next, magnesium-dependent phosphatidate phosphatase catalyzes the conversion of phosphatidic acid into diacylglycerol. Last, the enzyme diacylglycerol O-acyltransferase synthesizes triacylglycerol from diacylglycerol and a fatty acyl-CoA.

Steps
1. NADH + Dihydroxyacetone phosphate + Hydrogen Ion => NAD + Glycerol 3-phosphate; catalysed by Glycerol-3-phosphate dehydrogenase [NAD(+)], cytoplasmic (GPD1)
2. Isoheneicosanoyl-CoA + Glycerol 3-phosphate => Coenzyme A + LPA(i-21:0/0:0); catalysed by Glycerol-3-phosphate acyltransferase 1, mitochondrial (GPAM)
3. LPA(i-21:0/0:0) + Isoeicosanoyl-CoA => Coenzyme A + PA(i-21:0/i-20:0); catalysed by 1-acyl-sn-glycerol-3-phosphate acyltransferase alpha (AGPAT1)
4. Water + PA(i-21:0/i-20:0) => DG(i-21:0/i-20:0/0:0) + Phosphate; catalysed by Phosphatidate phosphatase LPIN1 (LPIN1)
5. Anteisotridecanoyl-CoA + DG(i-21:0/i-20:0/0:0) => TG(i-21:0/i-20:0/a-13:0) + Coenzyme A; catalysed by Diacylglycerol O-acyltransferase 1 (DGAT1)

Linked pathways
Glycolysis via Dihydroxyacetone phosphate

Proteins
Glycerol-3-phosphate acyltransferase 1, mitochondrial (GPAM, Q9HCL2); Glycerol-3-phosphate dehydrogenase [NAD(+)], cytoplasmic (GPD1, P21695); 1-acyl-sn-glycerol-3-phosphate acyltransferase alpha (AGPAT1, Q99943); Diacylglycerol O-acyltransferase 1 (DGAT1, O75907); Phosphatidate phosphatase LPIN1 (LPIN1, Q14693)

Metabolites
Anteisotridecanoyl-CoA; Coenzyme A; DG(i-21:0/i-20:0/0:0); Dihydroxyacetone phosphate; Glycerol 3-phosphate; Hydrogen Ion; Isoeicosanoyl-CoA; Isoheneicosanoyl-CoA; LPA(i-21:0/0:0); NAD; NADH; PA(i-21:0/i-20:0); Phosphate; TG(i-21:0/i-20:0/a-13:0); Water

References
PMID 18238778, PMID 21873652, PMID 16214399, PMID 8944226, PMID 24549054, PMID 7772607, PMID 14702039, PMID 17974005